Genome-scale model of Yarrowia lipolytica W29 (yhong075-sketch/iyali26_gem): Glycerophospholipid metabolism
Organism: Yarrowia lipolytica
45 reactions and 30 genes.

- ATP + ethanolamine => 2 H+_p+1 + ADP + O-phosphoethanolamine in the cytoplasm. ethanolamine kinase (EC 2.7.1.82), encoded by YALI1_E20159g [YALI1E20159g].
- 2 H+_p+1 + NADH + dihydroxyacetone phosphate => NAD + glycerol 3-phosphate in the cytoplasm. glycerol-3-phosphate dehydrogenase (NAD) (EC 1.1.1.8), encoded by COBRAProtein381 [YALI1B04433g].
- H+_p+1 + CTP + O-phosphoethanolamine => diphosphate + CDP-ethanolamine in the cytoplasm. phosphoethanolamine cytidyltransferase (EC 2.7.7.14), encoded by YALI1_C08197g [YALI1C08197g].
- FAD + glycerol 3-phosphate => dihydroxyacetone phosphate + FADH2 + 2 H+_p+1 in the mitochondria. glycerol-3-phosphate dehydrogenase (fad) (EC 1.1.5.3), encoded by YALI1_B18499g [YALI1B18499g].
- acyl-CoA + dihydroxyacetone phosphate => CoA + acylglycerone phosphate in the endosomal membrane. glycerol-3-phosphate/dihydroxyacetone phosphate acyltransferase (EC 2.3.1.42), encoded by YALI1_C00230g [YALI1C00230g].
- acyl-CoA + dihydroxyacetone phosphate => acylglycerone phosphate + CoA in the lipid particle. glycerol-3-phosphate/dihydroxyacetone phosphate acyltransferase (EC 2.3.1.42), encoded by YALI1_C00230g [YALI1C00230g].
- acylglycerone phosphate + H+_p+1 + NADPH <=> 1-acyl-sn-glycerol 3-phosphate + NADP(+)_C21H28N7O17P3 in the lipid particle. acyldihydroxyacetonephosphate reductase, no gene assigned.
- acyl-CoA + glycerol 3-phosphate => CoA + 1-acyl-sn-glycerol 3-phosphate in the endosomal membrane. glycerol-3-phosphate/dihydroxyacetone phosphate acyltransferase (EC 2.3.1.15), encoded by YALI1_C00230g [YALI1C00230g]. Closed in the default model.
- H2O + sn-glycero-3-phosphocholine => choline + glycerol 3-phosphate in the cytoplasm. glycerophosphodiester phosphodiesterase (glycerophosphocholine) (EC 3.1.4.46, 3.1.4.2), encoded by YALI1_E38859g [YALI1E38859g].
- ATP + choline => H+_p+1 + ADP + choline phosphate in the cytoplasm. choline kinase (EC 2.7.1.32), encoded by YALI1_E20159g [YALI1E20159g].
- choline phosphate + CTP => diphosphate + CDP-choline in the cytoplasm. choline phosphate cytididyltransferase (EC 2.7.7.15), encoded by YALI1_D22834g [YALI1D22834g].
- H+_p+1 + phosphatidyl-L-serine => CO2 + phosphatidylethanolamine in the Golgi membrane. phosphatidylserine decarboxylase (EC 4.1.1.65), encoded by YALI1_D04432g [YALI1D04432g].
- H+_p+1 + phosphatidyl-L-serine => CO2 + phosphatidylethanolamine in the vacuolar membrane. phosphatidylserine decarboxylase (EC 4.1.1.65), encoded by YALI1_D04432g [YALI1D04432g].
- CDP-ethanolamine + diglyceride => H+_p+1 + CMP + phosphatidylethanolamine in the endosomal membrane. choline/ethanolaminephosphotransferase (EC 2.7.8.1, 2.7.8.2), encoded by YALI1_C15420g [YALI1C15420g]. Closed in the default model.
- phosphatidylethanolamine + diglyceride <=> triglyceride + 1-acylglycerophosphoethanolamine in the endosomal membrane. PE diacylglycerol acyltransferase, encoded by COBRAProtein908 [YALI1E20049g].
- S-adenosyl-L-methionine + phosphatidylethanolamine => H+_p+1 + S-adenosyl-L-homocysteine + phosphatidyl-N-methylethanolamine in the endosomal membrane. phosphatidylethanolamine methyltransferase (EC 2.1.1.17), encoded by COBRAProtein930 [YALI1E07347g].
- S-adenosyl-L-methionine + phosphatidyl-N-methylethanolamine => H+_p+1 + S-adenosyl-L-homocysteine + phosphatidyl-N,N-dimethylethanolamine in the endosomal membrane. phospholipid methyltransferase (EC 2.1.1.71), encoded by COBRAProtein938 [YALI1E15432g].
- S-adenosyl-L-methionine + phosphatidyl-N,N-dimethylethanolamine => H+_p+1 + S-adenosyl-L-homocysteine + phosphatidylcholine in the endosomal membrane. phospholipid methyltransferase (EC 2.1.1.71), encoded by COBRAProtein938 [YALI1E15432g].
- H2O + phosphatidylcholine => H+_p+1 + 1-acylglycerophosphocholine + fatty acid in the endosomal membrane. PC phospholipase B (EC 3.1.1.5), encoded by COBRAProtein909 [YALI1B14733g].
- H2O + 1-acylglycerophosphocholine => H+_p+1 + sn-glycero-3-phosphocholine + fatty acid in the endosomal membrane. LPC phospholipase B (EC 3.1.1.5), encoded by COBRAProtein909 [YALI1B14733g].
- CTP + H+_p+1 + phosphatidate <=> CDP-diacylglycerol + diphosphate in the endosomal membrane. CDP-diacylglycerol synthase (EC 2.7.7.41), encoded by YALI1_E17431g [YALI1E17431g].
- CDP-diacylglycerol + myo-inositol => H+_p+1 + CMP + 1-phosphatidyl-1D-myo-inositol in the endosomal membrane. phosphatidylinositol synthase (EC 2.7.8.11), encoded by YALI1_F27002g [YALI1F27002g].
- CDP-diacylglycerol + L-serine => H+_p+1 + CMP + phosphatidyl-L-serine in the endosomal membrane. PS synthase (EC 2.7.8.8), encoded by YALI1_D10930g [YALI1D10930g].
- S-adenosyl-L-methionine [cytoplasm] + 0.01 phosphatidyl-N,N-dimethylethanolamine [endosomal membrane] => H+_p+1 [cytoplasm] + S-adenosyl-L-homocysteine [cytoplasm] + 0.01 phosphatidylcholine [cytoplasm]. Phosphatidyl-N-methylethanolamine N-methyltransferase, yeast-specific, encoded by COBRAProtein1034 [YALI0E12442g].
- CDP-choline + diglyceride => H+_p+1 + CMP + phosphatidylcholine in the endosomal membrane. cholinephosphotransferase (EC 2.7.8.2), encoded by YALI1_C15420g [YALI1C15420g].
- H2O + phosphatidylcholine => H+_p+1 + 1-acylglycerophosphocholine + fatty acid in the endosome. PC phospholipase B (EC 3.1.1.5), encoded by YALI1_E19263g [YALI1E19263g] or YALI1_D10495g [YALI1D10495g] or COBRAProtein910 [YALI1B02733g] or COBRAProtein913 [YALI1E26513g].
- H2O + 1-acylglycerophosphocholine => H+_p+1 + sn-glycero-3-phosphocholine + fatty acid in the endosome. LPC phospholipase B (EC 3.1.1.5), encoded by YALI1_E19263g [YALI1E19263g] or YALI1_D10495g [YALI1D10495g] or COBRAProtein910 [YALI1B02733g] or COBRAProtein913 [YALI1E26513g].
- H2O + phosphatidylethanolamine => H+_p+1 + fatty acid + 1-acylglycerophosphoethanolamine in the endosome. PE phospholipase B (EC 3.1.1.5), encoded by YALI1_E19263g [YALI1E19263g] or YALI1_D10495g [YALI1D10495g] or COBRAProtein910 [YALI1B02733g] or COBRAProtein913 [YALI1E26513g].
- H2O + 1-acylglycerophosphoethanolamine => H+_p+1 + fatty acid + sn-glycero-3-phosphoethanolamine in the endosome. LPE phospholipase B (EC 3.1.1.5), encoded by YALI1_E19263g [YALI1E19263g] or YALI1_D10495g [YALI1D10495g] or COBRAProtein910 [YALI1B02733g] or COBRAProtein913 [YALI1E26513g].
- H2O + phosphatidyl-L-serine => H+_p+1 + fatty acid + 1-acylglycerophosphoserine in the endosome. PS phospholipase B (EC 3.1.1.5), encoded by YALI1_E19263g [YALI1E19263g] or YALI1_D10495g [YALI1D10495g] or COBRAProtein910 [YALI1B02733g] or COBRAProtein913 [YALI1E26513g].
- H2O + 1-acylglycerophosphoserine => H+_p+1 + fatty acid + sn-glycero-3-phosphoserine in the endosome. LPS phospholipase B (EC 3.1.1.5), encoded by YALI1_E19263g [YALI1E19263g] or YALI1_D10495g [YALI1D10495g] or COBRAProtein910 [YALI1B02733g] or COBRAProtein913 [YALI1E26513g].
- H2O + 1-acylglycerophosphoinositol => H+_p+1 + 1-(sn-glycero-3-phospho)-1D-myo-inositol + fatty acid in the endosome. LPI phospholipase B (EC 3.1.1.5), encoded by YALI1_E19263g [YALI1E19263g] or YALI1_D10495g [YALI1D10495g] or COBRAProtein910 [YALI1B02733g] or COBRAProtein913 [YALI1E26513g].
- H2O + phosphatidylcholine => H+_p+1 + choline + phosphatidate in the endosome. PC phospholipase D (EC 3.1.4.4), encoded by YALI1_E22633g [YALI1E22633g].
- H2O + phosphatidylcholine => H+_p+1 + choline + phosphatidate in the endosome. phospholipase D (EC 3.1.4.4), encoded by YALI1_E22633g [YALI1E22633g].
- ATP + ethanolamine => 2 H+_p+1 + ADP + O-phosphoethanolamine in the cytoplasm. ATP:ethanolamine O-phosphotransferase (EC 2.7.1.82), encoded by YALI1_B12742g [YALI1B12742g].
- CTP + H+_p+1 + phosphatidate <=> CDP-diacylglycerol + diphosphate in the mitochondrial membrane. CDP-diacylglycerol synthase (EC 2.7.7.41), encoded by YALI1_E17431g [YALI1E17431g].
- CDP-diacylglycerol + phosphatidylglycerol => H+_p+1 + CMP + cardiolipin in the mitochondrial membrane. cardiolipin synthase (EC 2.7.8.-), encoded by YALI1_F31283g [YALI1F31283g].
- H2O + cardiolipin => H+_p+1 + monolysocardiolipin + fatty acid in the mitochondrial membrane. CL phospholipase, encoded by YALI1_D22083g [YALI1D22083g].
- phosphatidylcholine + monolysocardiolipin <=> 1-acylglycerophosphocholine + cardiolipin in the mitochondrial membrane. MLCL:PC acyltransferase, encoded by YALI1_C19814g [YALI1C19814g].
- 1-acylglycerophosphocholine + acyl-CoA => phosphatidylcholine + CoA in the mitochondrial membrane. lysophosphatidylcholine acyltransferase (EC 2.3.1.23), no gene assigned.
- 1-acylglycerophosphocholine + acyl-CoA => phosphatidylcholine + CoA in the mitochondrial membrane. lysoPC acyltransferase, mitochondrial membrane, no gene assigned.
- H+_p+1 + phosphatidyl-L-serine => CO2 + phosphatidylethanolamine in the mitochondrial membrane. phosphatidylserine decarboxylase (EC 4.1.1.65), encoded by YALI1_D27274g [YALI1D27274g].
- CDP-diacylglycerol + glycerol 3-phosphate => H+_p+1 + CMP + 3-(3-sn-phosphatidyl)-sn-glycerol 1-phosphate in the mitochondrial membrane. phosphatidylglycerolphosphate synthase (EC 2.7.8.5), encoded by YALI1_E17162g [YALI1E17162g].
- H2O + 3-(3-sn-phosphatidyl)-sn-glycerol 1-phosphate => phosphate + phosphatidylglycerol in the mitochondrial membrane. PGP phosphatase, encoded by YALI1_A13994g [YALI1A13994g].
- H2O + phosphatidylglycerol => H+_p+1 + glycerol 3-phosphate + diglyceride in the mitochondrial membrane. PG phospholipase C (EC 3.1.4.2), encoded by YALI1_F11605g [YALI1F11605g].